Streptomyces coelicolor A3(2) SEED model (ModelSEED/ProjectNotebooks): Phenylalanine and Tyrosine Branches from Chorismate
Organism: Streptomyces coelicolor A3(2)
5 reactions and 3 genes.

reaction | equation | compartment | EC | gene rule | PMID
L-arogenate:NAD+ oxidoreductase | NAD + Pretyrosine -> NADH + CO2 + L-Tyrosine | cytosol | 1.3.1.43 | peg.1728 | -
L-Tyrosine:2-oxoglutarate aminotransferase | 2-Oxoglutarate + L-Tyrosine <-> L-Glutamate + p-hydroxyphenylpyruvate | cytosol | 2.6.1.1 | peg.2019 and peg.3901 | -
L-Phenylalanine:2-oxoglutarate aminotransferase | 2-Oxoglutarate + L-Phenylalanine <-> L-Glutamate + Phenylpyruvate | cytosol | 2.6.1.1 | peg.2019 and peg.3901 | -
L-Aspartate:2-oxoglutarate aminotransferase | Oxaloacetate + Pretyrosine <-> L-Aspartate + Prephenate | cytosol | 2.6.1.57 | peg.3901 | -
L-arogenate:NAD+ oxidoreductase | NADP + Pretyrosine -> NADPH + CO2 + L-Tyrosine | cytosol | 1.3.1.43 | peg.1728 | -

Genes: peg.1728, peg.2019, peg.3901